Exchange and demand reactions in an organism or community that the file does not name
Subsystem of bg11-EX_photon_e478.046-treatment_0h_30Context_Model (extrevaro/e-merlin), a genome-scale metabolic model of an organism or community that the file does not name. It holds 19 reactions.

Boundary reactions, extracellular space, enters the system: Light.
Boundary reactions, extracellular space, both ways: Calcium; Co2+; H+; H2O; O2; CO2; Nitrate; Potassium; Sulfate; Phosphate; Molybdate; Iron (Fe3+); Fe2+; Sodium; Manganese; Magnesium; Copper; Zinc.